SRR9220211.asm1 (Gibbons-Lab/2021_microbiome_course_data): Pyrimidine catabolism
Organism: an organism or community that the file does not name
4 reactions and 2 genes.
The model file names no subsystems; reactions are grouped by the subsystem or pathway that their identifiers have in BiGG, VMH, KEGG or MetaCyc, so a group may be only a fragment of its pathway.

1. Dihydropyrimidinase (5,6-dihydrouracil), EC 3.5.2.2
   5,6-dihydrouracil + H2O => N-Carbamoyl-beta-alanine + H+  (cytosol)
   Genes: k141_458_44

2. Dihydropyrimidinase (dihydrothymine), EC 3.5.2.2
   5,6-Dihydrothymine + H2O => 3-Ureidoisobutyrate + H+  (cytosol)
   Genes: k141_458_44

3. Dihydrouracil dehydrogenase (NADP), EC 1.3.1.2
   5,6-dihydrouracil + NADP+ <=> H+ + NADPH + Uracil  (cytosol)
   Genes: k141_111_6

4. Dihydrothymin dehydrogenase (NADP), EC 1.3.1.2
   5,6-Dihydrothymine + NADP+ <=> H+ + NADPH + Thymine  (cytosol)
   Genes: k141_111_6